De Novo Triacylglycerol Biosynthesis TG(18:1(11Z)/14:1(9Z)/22:5(4Z,7Z,10Z,13Z,16Z)) (PW172764)

Organism: Rattus norvegicus
Category: Metabolic
Propagated by homology from PW022666

Description
A triglyceride (TG, triacylglycerol, TAG, or triacylglyceride) is an ester derived from glycerol and three fatty acids. Triglycerides are the main constituents of body fat in humans and other animals, as well as vegetable fat. They are also present in the blood to enable the bidirectional transference of adipose fat and blood glucose from the liver, and are a major component of human skin oils. (Wikipedia) De novo biosynthesis of triglycerides is also known as the phosphatidic acid pathway, and it is mainly associated with the liver and adipose tissue. All membrane-localized enzymes are coloured dark green in the image. First, dihydroxyacetone phosphate (or glycerone phosphate) from glycolysis is used by the cytosolic enzyme glycerol-3-phosphate dehydrogenase [NAD(+)] to synthesize sn-glycerol 3-phosphate. Second, the mitochondrial outer membrane enzyme glycerol-3-phosphate acyltransferase esterifies an acyl-group to the sn-1 position of sn-glycerol 3-phosphate to form 1-acyl-sn-glycerol 3-phosphate (lysophosphatidic acid or LPA). The next three steps are localized to the endoplasmic reticulum membrane. The enzyme 1-acyl-sn-glycerol-3-phosphate acyltransferase converts LPA into phosphatidic acid (1,2-diacyl-sn-glycerol 3-phosphate) by esterifying an acyl-group to the sn-2 position of the glycerol backbone. Next, magnesium-dependent phosphatidate phosphatase catalyzes the conversion of phosphatidic acid into diacylglycerol. Last, the enzyme diacylglycerol O-acyltransferase synthesizes triacylglycerol from diacylglycerol and a fatty acyl-CoA.

Reactions among these elements
1. Dihydroxyacetone phosphate + NADH => Glycerol 3-phosphate + NAD; catalysed by Glycerol-3-phosphate dehydrogenase [NAD(+)], cytoplasmic
2. cis-Vaccenoyl-CoA + Glycerol 3-phosphate => Coenzyme A + LysoPA(18:1(11Z)/0:0); catalysed by Glycerol-3-phosphate acyltransferase (Gpat2), glycerol-3-phosphate acyltransferase
3. LysoPA(18:1(11Z)/0:0) + Myristoleoyl-CoA => Coenzyme A + PA(18:1(11Z)/14:1(9Z)); catalysed by 1-Acyl-sn-glycerol-3-phosphate acyltransferase
4. PA(18:1(11Z)/14:1(9Z)) + Water => DG(18:1(11Z)/14:1(9Z)/0:0) + Phosphate; catalysed by Phosphatidate phosphatase
5. DG(18:1(11Z)/14:1(9Z)/0:0) + Osbondoyl-CoA => TG(18:1(11Z)/14:1(9Z)/22:5(4Z,7Z,10Z,13Z,16Z)) + Coenzyme A; catalysed by Diacylglycerol O-acyltransferase

Proteins
Glycerol-3-phosphate dehydrogenase [NAD(+)], cytoplasmic (Gpd1, Q5I0F4)

Metabolites
cis-Vaccenoyl-CoA; Coenzyme A; DG(18:1(11Z)/14:1(9Z)/0:0); Dihydroxyacetone phosphate; Glycerol 3-phosphate; Hydrogen Ion; LysoPA(18:1(11Z)/0:0); Myristoleoyl-CoA; NAD; NADH; Osbondoyl-CoA; PA(18:1(11Z)/14:1(9Z)); Phosphate; TG(18:1(11Z)/14:1(9Z)/22:5(4Z,7Z,10Z,13Z,16Z)); Water